Cardiolipin Biosynthesis CL(i-16:0/i-16:0/a-17:0/i-20:0) (PW546408)

Organism: Mus musculus
Category: Metabolic
Propagated by homology from PW467271

Description
Cardiolipin (CL) is an important component of the inner mitochondrial membrane where it constitutes about 20% of the total lipid composition. It is essential for the optimal function of numerous enzymes that are involved in mitochondrial energy metabolism (Wikipedia). Cardiolipin biosynthesis occurs mainly in the mitochondria, but there also exists an alternative synthesis route for CDP-diacylglycerol that takes place in the endoplasmic reticulum. This second route may supplement this pathway. All membrane-localized enzymes are coloured dark green in the image. First, dihydroxyacetone phosphate (or glycerone phosphate) from glycolysis is used by the cytosolic enzyme glycerol-3-phosphate dehydrogenase [NAD(+)] to synthesize sn-glycerol 3-phosphate. Second, the mitochondrial outer membrane enzyme glycerol-3-phosphate acyltransferase esterifies an acyl-group to the sn-1 position of sn-glycerol 3-phosphate to form 1-acyl-sn-glycerol 3-phosphate (lysophosphatidic acid or LPA). Third, the enzyme 1-acyl-sn-glycerol-3-phosphate acyltransferase converts LPA into phosphatidic acid (PA or 1,2-diacyl-sn-glycerol 3-phosphate) by esterifying an acyl-group to the sn-2 position of the glycerol backbone. PA is then transferred to the inner mitochondrial membrane to continue cardiolipin synthesis. Fourth, magnesium-dependent phosphatidate cytidylyltransferase catalyzes the conversion of PA into CDP-diacylglycerol. Fifth, CDP-diacylglycerol--glycerol-3-phosphate 3-phosphatidyltransferase synthesizes phosphatidylglycerophosphate (PGP). Sixth, phosphatidylglycerophosphatase and protein-tyrosine phosphatase dephosphorylates PGP to form phosphatidylglycerol (PG). Last, cardiolipin synthase catalyzes the synthesis of cardiolipin by transferring a phosphatidyl group from a second CDP-diacylglycerol to PG. It requires a divalent metal cation cofactor.

Reactions among these elements
1. Dihydroxyacetone phosphate + NADH => Glycerol 3-phosphate + NAD; enzyme: Glycerol-3-phosphate dehydrogenase [NAD(+)], cytoplasmic (Gpd1)

Proteins
Glycerol-3-phosphate dehydrogenase [NAD(+)], cytoplasmic (Gpd1, P13707); Glycerol-3-phosphate dehydrogenase [NAD(+)], cytoplasmic (Gpd1, Q5DTS5); 1-Acyl-sn-glycerol-3-phosphate acyltransferase epsilon (Agpat5, Q9D1E8); 1-acyl-sn-glycerol-3-phosphate acyltransferase epsilon (Agpat5, Q8CGN6); Phosphatidate cytidylyltransferase 2 (Cds2, Q99L43); Phosphatidate cytidylyltransferase 2 (Cds2, Q6NSU1); CDP-diacylglycerol--glycerol-3-phosphate 3-phosphatidyltransferase, mitochondrial (Pgs1, Q8BHF7); CDP-diacylglycerol--glycerol-3-phosphate 3-phosphatidyltransferase, mitochondrial (Pgs1, Q8R4R7); Phosphatidylglycerophosphatase and protein-tyrosine phosphatase 1 (Ptpmt1, Q66GT5); Phosphatidylglycerophosphatase and protein-tyrosine phosphatase 1 (Ptpmt1, Q9D622); Glycerol-3-phosphate acyltransferase; Cardiolipin synthase

Genes in the diagram
Gpam, Crls1

Metabolites
CDP-DG(a-17:0/i-20:0); CDP-DG(i-16:0/i-16:0); Coenzyme A; Cytidine monophosphate; Cytidine triphosphate; Dihydroxyacetone phosphate; Glycerol 3-phosphate; Hydrogen Ion; Isohexadecanoyl-CoA; NAD; NADH; PG(16:0/16:0); Phosphate; Pyrophosphate; Water